One subsystem of EMBL GEMs Aphanizomenon flos aquae NIES 81, a genome-scale metabolic model of Aphanizomenon flos aquae NIES 81: 29 reactions and 17 genes.
The model file names no subsystems; reactions are grouped by the subsystem or pathway that their identifiers have in BiGG, VMH, KEGG or MetaCyc, so a group may be only a fragment of its pathway.

1. D-alanine-D-alanine dipeptidase, EC 3.4.13.22
   D-Alanyl-D-alanine + H2O → 2 D-Alanine  (cytosol)
   Genes: WP_027403336.1

2. D alanine D alanine dipeptidase, EC 3.4.13.22
   D-Alanyl-D-alanine + H2O → 2 D-Alanine  (periplasm)

3. Murein D,D-endopeptidase (murein5px4p) (periplasm)
   H2O + Two disacharide linked murein units, pentapeptide crosslinked tetrapeptide (A2pm->D-ala) (middle of chain) → Two linked disacharide pentapeptide and tetrapeptide murein units (uncrosslinked, middle of chain)  (periplasm)
   Genes: WP_027403507.1

4. Murein D,D-endopeptidase (murein4px4px4p) (periplasm)
   H2O + Three disacharide linked murein units (tetrapeptide crosslinked tetrapeptide (A2pm->D-ala) & tetrapeptide corsslinked tetrapeptide (A2pm->D-ala)) (middle of chain) → Three disacharide linked murein units (tetrapeptide crosslinked tetrapeptide (A2pm->D-ala), one uncrosslinked tetrapaptide) (middle of chain)  (periplasm)
   Genes: WP_027403507.1

5. Murein lytic transglycosylase (murein4px4p4p) (periplasm)
   Three disacharide linked murein units (tetrapeptide crosslinked tetrapeptide (A2pm->D-ala), one uncrosslinked tetrapaptide) (middle of chain) → N-Acetyl-D-glucosamine(anhydrous)N-Acetylmuramyl-tetrapeptide + Two disacharide linked murein units, tetrapeptide corsslinked tetrapeptide (A2pm->D-ala) (middle of chain)  (periplasm)
   Genes: WP_027401635.1 or WP_027401979.1

6. N-Acetyl-D-glucosamine(anhydrous)N-Acetylmuramyl-tetrapeptide amidase (periplasm)
   N-Acetyl-D-glucosamine(anhydrous)N-Acetylmuramyl-tetrapeptide + H2O → L-alanine-D-glutamate-meso-2,6-diaminoheptanedioate-D-alanine + N-Acetyl-D-glucosamine(anhydrous)N-Acetylmuramic acid  (periplasm)
   Genes: WP_027404554.1

7. Tetrapeptide (LalaDgluMdapDala) transport via ABC system (periplasm)
   ATP [cytosol] + H2O [cytosol] + L-alanine-D-glutamate-meso-2,6-diaminoheptanedioate-D-alanine [periplasm] → L-alanine-D-glutamate-meso-2,6-diaminoheptanedioate-D-alanine [cytosol] + ADP [cytosol] + H+ [cytosol] + Phosphate [cytosol]

8. Tetrapeptide L,D-carboxypeptidase
   L-alanine-D-glutamate-meso-2,6-diaminoheptanedioate-D-alanine + H2O → L-alanine-D-glutamate-meso-2,6-diaminoheptanedioate + D-Alanine  (cytosol)
   Genes: WP_035082639.1

9. UDP-N-acetylmuramate:L-alanyl-gamma-D-glutamyl-meso-diaminopimelate ligase
   L-alanine-D-glutamate-meso-2,6-diaminoheptanedioate + ATP + UDP-N-acetylmuramate → ADP + H+ + Phosphate + UDP-N-acetylmuramoyl-L-alanyl-D-gamma-glutamyl-meso-2,6-diaminopimelate  (cytosol)

10. GlcNAc-anhMurNAc transport in via proton symport (periplasm)
   N-Acetyl-D-glucosamine(anhydrous)N-Acetylmuramic acid [periplasm] + H+ [periplasm] → N-Acetyl-D-glucosamine(anhydrous)N-Acetylmuramic acid [cytosol] + H+ [cytosol]
   Genes: WP_027404581.1

11. N-Acetyl-D-glucosamine(anhydrous)N-Acetylmuramyl beta -1,4-N-acetylglucosaminidase
   N-Acetyl-D-glucosamine(anhydrous)N-Acetylmuramic acid + H2O → N-Acetyl-D-glucosamine + 1,6-anhydrous-N-Acetylmuramate  (cytosol)
   Genes: WP_027402608.1 or WP_027402711.1

12. N-acetylglucosamine kinase, EC 2.7.1.59
   N-Acetyl-D-glucosamine + ATP → N-Acetyl-D-glucosamine 6-phosphate + ADP + H+  (cytosol)

13. 1,6-anhydrous-N-Acetylmuramate kinase
   1,6-anhydrous-N-Acetylmuramate + ATP + H2O → N-acetylmuramate 6-phosphate + ADP + H+  (cytosol)
   Genes: WP_027402022.1

14. GlcNAc-anhMurNAc tetrapeptide transport in via proton symport (periplasm)
   N-Acetyl-D-glucosamine(anhydrous)N-Acetylmuramyl-tetrapeptide [periplasm] + H+ [periplasm] → N-Acetyl-D-glucosamine(anhydrous)N-Acetylmuramyl-tetrapeptide [cytosol] + H+ [cytosol]
   Genes: WP_027404581.1

15. N-Acetyl-D-glucosamine(anhydrous)N-Acetylmuramyl-tetrapeptide amidase
   N-Acetyl-D-glucosamine(anhydrous)N-Acetylmuramyl-tetrapeptide + H2O → L-alanine-D-glutamate-meso-2,6-diaminoheptanedioate-D-alanine + N-Acetyl-D-glucosamine(anhydrous)N-Acetylmuramic acid  (cytosol)
   Genes: WP_027400748.1 or WP_027404554.1

16. N-Acetyl-D-glucosamine(anhydrous)N-Acetylmuramyl-tetrapeptide L,D-carboxypeptidase
   N-Acetyl-D-glucosamine(anhydrous)N-Acetylmuramyl-tetrapeptide + H2O → D-Alanine + N-Acetyl-D-glucosamine(anhydrous)N-Acetylmuramyl-tripeptide  (cytosol)
   Genes: WP_035082639.1

17. N-Acetyl-D-glucosamine(anhydrous)N-Acetylmuramyl-tripeptide amidase
   N-Acetyl-D-glucosamine(anhydrous)N-Acetylmuramyl-tripeptide + H2O → L-alanine-D-glutamate-meso-2,6-diaminoheptanedioate + N-Acetyl-D-glucosamine(anhydrous)N-Acetylmuramic acid  (cytosol)
   Genes: WP_027400748.1 or WP_027404554.1

18. N-Acetyl-D-glucosamine(anhydrous)N-Acetylmuramyl-tripeptide beta -1,4-N-acetylglucosaminidase
   N-Acetyl-D-glucosamine(anhydrous)N-Acetylmuramyl-tripeptide + H2O → N-Acetyl-D-glucosamine + 1,6-anhydrous-N-Acetylmuramyl-tripeptide  (cytosol)
   Genes: WP_027402608.1 or WP_027402711.1

19. Anhydrous-N-Acetylmuramyl-tripeptide amidase
   1,6-anhydrous-N-Acetylmuramyl-tripeptide + H2O → L-alanine-D-glutamate-meso-2,6-diaminoheptanedioate + 1,6-anhydrous-N-Acetylmuramate  (cytosol)
   Genes: WP_027400748.1 or WP_027404554.1

20. N-Acetyl-D-glucosamine(anhydrous)N-Acetylmuramyl-tetrapeptide beta -1,4-N-acetylglucosaminidase
   N-Acetyl-D-glucosamine(anhydrous)N-Acetylmuramyl-tetrapeptide + H2O → N-Acetyl-D-glucosamine + 1,6-anhydrous-N-Acetylmuramyl-tetrapeptide  (cytosol)
   Genes: WP_027402608.1 or WP_027402711.1

21. Anhydrous-N-Acetylmuramyl-tetrapeptide amidase
   1,6-anhydrous-N-Acetylmuramyl-tetrapeptide + H2O → L-alanine-D-glutamate-meso-2,6-diaminoheptanedioate-D-alanine + 1,6-anhydrous-N-Acetylmuramate  (cytosol)
   Genes: WP_027400748.1 or WP_027404554.1

22. Anhydrous-N-Acetylmuramyl-tetrapeptide L,D-carboxypeptidase
   1,6-anhydrous-N-Acetylmuramyl-tetrapeptide + H2O → D-Alanine + 1,6-anhydrous-N-Acetylmuramyl-tripeptide  (cytosol)
   Genes: WP_035082639.1

23. Murein D,D-endopeptidase (murein4px4p) (periplasm)
   H2O + Two disacharide linked murein units, tetrapeptide corsslinked tetrapeptide (A2pm->D-ala) (middle of chain) → Two linked disacharide tetrapeptide murein units (uncrosslinked, middle of chain)  (periplasm)
   Genes: WP_027403507.1

24. Murein lytic transglycosylase (murein4p4p) (periplasm)
   Two linked disacharide tetrapeptide murein units (uncrosslinked, middle of chain) → 2 N-Acetyl-D-glucosamine(anhydrous)N-Acetylmuramyl-tetrapeptide  (periplasm)
   Genes: WP_027401635.1 or WP_027401979.1

25. Murein L,D-endopeptidase (murein3px3p) (periplasm)
   H2O + Two disacharide linked murein units, tripeptide crosslinked tripeptide (A2pm->A2pm) (middle of chain) → Two linked disacharide tripeptide murein units (uncrosslinked, middle of chain)  (periplasm)
   Genes: WP_027401715.1 or WP_027403584.1 or WP_027404699.1 or WP_027404920.1 or WP_027404930.1 or WP_027404931.1

26. Murein lytic transglycosylase (murein3p3p) (periplasm)
   Two linked disacharide tripeptide murein units (uncrosslinked, middle of chain) → 2 N-Acetyl-D-glucosamine(anhydrous)N-Acetylmuramyl-tripeptide  (periplasm)
   Genes: WP_027401635.1 or WP_027401979.1

27. GlcNAc-anhMurNAc tripeptide transport in via proton symport (periplasm)
   N-Acetyl-D-glucosamine(anhydrous)N-Acetylmuramyl-tripeptide [periplasm] + H+ [periplasm] → N-Acetyl-D-glucosamine(anhydrous)N-Acetylmuramyl-tripeptide [cytosol] + H+ [cytosol]
   Genes: WP_027404581.1

28. Murein L,D-endopeptidase (murein5px3p) (periplasm)
   H2O + Two disacharide linked murein units, pentapeptide corsslinked tripeptide (A2pm->A2pm) (middle of chain) → Two linked disacharide pentapeptide and tripeptide murein units (uncrosslinked, middle of chain)  (periplasm)
   Genes: WP_027401715.1 or WP_027403584.1 or WP_027404699.1 or WP_027404920.1 or WP_027404930.1 or WP_027404931.1

29. Murein lytic transglycosylase (murein4p3p) (periplasm)
   Two linked disacharide tetrapeptide and tripeptide murein units (uncrosslinked, middle of chain) → N-Acetyl-D-glucosamine(anhydrous)N-Acetylmuramyl-tripeptide + N-Acetyl-D-glucosamine(anhydrous)N-Acetylmuramyl-tetrapeptide  (periplasm)
   Genes: WP_027401635.1 or WP_027401979.1

Genes: WP_035082639.1, WP_027400748.1, WP_027404554.1, WP_027402608.1, WP_027402711.1, WP_027404581.1, WP_027403336.1, WP_027402022.1, WP_027403507.1, WP_027401715.1, WP_027403584.1, WP_027404699.1, WP_027404920.1, WP_027404930.1, WP_027404931.1, WP_027401635.1, WP_027401979.1

Subsystem: Murein Recycling